Propanoate metabolism in Streptococcus agalactiae CCUG 44110
Subsystem of AGORA2 Streptococcus agalactiae CCUG 44110, a genome-scale metabolic model of Streptococcus agalactiae CCUG 44110, version 2.01. It holds 9 reactions and 17 genes.

1. 2-Hydroxybutyrate:NAD+ Oxidoreductase (2HBO), EC 1.1.1.27
   2-Hydroxybutyrate + NAD+ ⇌ 2-Oxobutanoate + H+ + NADH  (cytosol)
   Genes: WP_000197049.1 or SAG0072_RS113400 or QOR44_RS04470 [WP_000127487.1] or SAG0072_RS111425

2. 2-Oxobutanoate formate lyase (OBTFL), EC 2.3.1.54
   2-Oxobutanoate + CoA → Formate + Propanoyl-CoA  (cytosol)
   Genes: SAG0072_RS112335 or SAG0072_RS114995

3. Phosphate acetyltransferase (PTA2), EC 2.3.1.8
   phosphate + Propanoyl-CoA → CoA + Propanoyl phosphate  (cytosol)
   Genes: SAG0072_RS115925 or WP_032455382.1

4. Propionate kinase (PPAKr), EC 2.7.2.1
   ADP + Propanoyl phosphate ⇌ ATP + Propionate  (cytosol)
   Genes: WP_000047535.1 or SAG0072_RS117885

5. S 2 Methyl 3 oxopropanoyl CoA pyruvate carboxyltransferase (PYRCT)
   (S)-methylmalonyl-CoA(5-) + Pyruvate ⇌ Oxaloacetate + Propanoyl-CoA  (cytosol)
   Genes: WP_001016473.1 or SAG0072_RS111035

6. Malonyl CoA pyruvate carboxytransferase (MALCOAPYRCT)
   Malonyl-CoA + Pyruvate ⇌ Acetyl-CoA + Oxaloacetate  (cytosol)
   Genes: WP_001016473.1 or SAG0072_RS111035

7. Acetoacetyl Coenzyme A:Acetate Coa-Transferase (AACOAT), EC 6.2.1.16
   Acetoacetate + ATP + CoA → Acetoacetyl-CoA + AMP + Diphosphate  (cytosol)
   Genes: (SAG0072_RS115305 or WP_000894043.1) and unknown gene

8. ATP:branched-chain-fatty-acid 1-phosphotransferase (BFAPT)
   ATP + H+ + Isobutyrate, 2-Methylpropanoate ⇌ 2-Methylpropanoyl phosphate + ADP  (cytosol)
   Genes: QOR44_RS01920 [WP_000869695.1]

9. 3-Oxopropanoate:NADP+ oxidoreductase (decarboxylating, CoA-acetylating) (MMSAD5)
   CoA + 3-oxopropanoate + NADP+ ⇌ H+ + Malonyl-CoA + NADPH  (cytosol)
   Genes: SAG0072_RS111000 or WP_000542446.1